Cardiolipin Biosynthesis CL(10:0/15:0/16:1(9Z)/27:1(11Z)) (PW004826)

Organism: Saccharomyces cerevisiae S288C
Source: YMDB

Proteins:
Probable 1-acyl-sn-glycerol-3-phosphate acyltransferase (SLC1, YDL052C, P33333); Glycerol-3-phosphate O-acyltransferase 1 (GPT1, YBL011W, P32784); Glycerol-3-phosphate O-acyltransferase 2 (GPT2, YKR067W, P36148); Lysophospholipid acyltransferase (ALE1, YOR175C, Q08548); CDP-diacylglycerol--glycerol-3-phosphate 3-phosphatidyltransferase (PGS1, YCL004W, P25578); Phosphatidate cytidylyltransferase (CDS1, YBR029C, P38221); Cardiolipin synthase (CRD1, YDL142C, Q07560); Lipase 5 (TGL5, YOR081C, Q12043); Lipase 4 (TGL4, YKR089C, P36165); Phosphatidylglycerophosphatase GEP4, mitochondrial (GEP4, YHR100C, P38812); Taz1p (N1NWI7); Cld1p (N1P9W4); Mitochondrial distribution and morphology protein 35 (MDM35, YKL053C-A, O60200); Mitochondrial distribution and morphology protein 10 (MDM10, YAL010C, P18409); Maintenance of mitochondrial morphology protein 1 (MMM1, YLL006W, P41800); Mitochondrial distribution and morphology protein 34 (MDM34, YGL219C, P53083); Phosphatidate cytidylyltransferase, mitochondrial (TAM41, YGR046W, P53230); Protein UPS1, mitochondrial (UPS1, YLR193C, Q05776); Lysophosphatidic acid:oleoyl-CoA acyltransferase 1 (LOA1, YPR139C, Q06508); Mitochondrial distribution and morphology protein 12 (MDM12, YOL009C, Q92328)

Metabolites:
Coenzyme A; Glycerol 3-phosphate; Pyrophosphate; LPA(16:0/0:0); Cytidine triphosphate; Palmityl-CoA; Dihydroxyacetone phosphate; Cytidine monophosphate; NADPH; NADP; hexadec-2-enoyl-CoA; palmitoyl-CoA; hydron; water; phosphate; PA(16:0/16:1(9Z)); CL(10:0/15:0/16:1(9Z)/27:1(11Z)); 1-MLCL(0:0/16:0/16:0/16:0); 2-MLCL(16:0/16:0/16:0/0:0); CDP-DG(10:0/15:0); CDP-DG(16:1(9Z)/27:1(11Z)); PA(10:0/15:0); PGP(16:0/16:0); PG(16:0/16:0); Glycerone phosphate

Reactions of these enzymes among the pathway's metabolites:
1. PA(10:0/15:0) + Hydrogen Ion + Cytidine triphosphate => Pyrophosphate + CDP-DG(10:0/15:0); enzyme: Phosphatidate cytidylyltransferase (CDS1), Phosphatidate cytidylyltransferase, mitochondrial (TAM41)
2. CDP-DG(10:0/15:0) + Glycerol 3-phosphate => PGP(16:0/16:0) + Hydrogen Ion + Cytidine monophosphate; enzyme: CDP-diacylglycerol--glycerol-3-phosphate 3-phosphatidyltransferase (PGS1)
3. PGP(16:0/16:0) + water => phosphate + PG(16:0/16:0); enzyme: Phosphatidylglycerophosphatase GEP4, mitochondrial (GEP4)
4. PG(16:0/16:0) + CDP-DG(16:1(9Z)/27:1(11Z)) => Cytidine monophosphate + Hydrogen Ion + CL(10:0/15:0/16:1(9Z)/27:1(11Z)); enzyme: Cardiolipin synthase (CRD1)
5. CL(10:0/15:0/16:1(9Z)/27:1(11Z)) => 1-MLCL(0:0/16:0/16:0/16:0); enzyme: Cld1p (N1P9W4)
6. 2-MLCL(16:0/16:0/16:0/0:0) => CL(10:0/15:0/16:1(9Z)/27:1(11Z)); enzyme: Taz1p (N1NWI7)